blankName (MetNetComp/sbml2escher): Transport reactions (part 1 of 19)
Organism: Homo sapiens
4157 reactions and 563 genes.

- GSH [cytosol] → GSH [mitochondria]. MAR08771, encoded by SLC25A39 or SLC25A40. PMID 25637873, 34707288, 35513392.
- glucosyl-(alpha-D-mannosyl)6-beta-D-mannosyl-diacetylchitobiosyl-L-asparagine (protein) [endoplasmic reticulum] → glucosyl-(alpha-D-mannosyl)6-beta-D-mannosyl-diacetylchitobiosyl-L-asparagine (protein) [Golgi apparatus]. MAR07294, no gene assigned.
- (alpha-D-Glucosyl)3-(alpha-D-mannosyl)8-beta-D-mannosyl-diacetylchitobiosyl-L-asparagine (protein) [endoplasmic reticulum] → (alpha-D-Glucosyl)3-(alpha-D-mannosyl)8-beta-D-mannosyl-diacetylchitobiosyl-L-asparagine (protein) [Golgi apparatus]. MAR07295, no gene assigned.
- (alpha-D-Glucosyl)2-(alpha-D-mannosyl)8-beta-D-mannosyl-diacetylchitobiosyl-L-asparagine (protein) [endoplasmic reticulum] → (alpha-D-Glucosyl)2-(alpha-D-mannosyl)8-beta-D-mannosyl-diacetylchitobiosyl-L-asparagine (protein) [Golgi apparatus]. MAR07296, no gene assigned.
- (alpha-D-Glucosyl)-(alpha-D-mannosyl)8-beta-D-mannosyl-diacetylchitobiosyl-L-asparagine (protein) [endoplasmic reticulum] → (alpha-D-Glucosyl)-(alpha-D-mannosyl)8-beta-D-mannosyl-diacetylchitobiosyl-L-asparagine (protein) [Golgi apparatus]. MAR07297, no gene assigned.
- glucosyl-(alpha-D-mannosyl)7-beta-D-mannosyl-diacetylchitobiosyl-L-asparagine, isoform B (protein) [endoplasmic reticulum] → glucosyl-(alpha-D-mannosyl)7-beta-D-mannosyl-diacetylchitobiosyl-L-asparagine, isoform B (protein) [Golgi apparatus]. MAR07298, no gene assigned.
- glucosyl-(alpha-D-mannosyl)7-beta-D-mannosyl-diacetylchitobiosyl-L-asparagine, isoform C (protein) [endoplasmic reticulum] → glucosyl-(alpha-D-mannosyl)7-beta-D-mannosyl-diacetylchitobiosyl-L-asparagine, isoform C (protein) [Golgi apparatus]. MAR07299, no gene assigned.
- (alpha-D-mannosyl)7-beta-D-mannosyl-diacetylchitobiosyl-L-asparagine, isoform B (protein) [endoplasmic reticulum] → (alpha-D-mannosyl)7-beta-D-mannosyl-diacetylchitobiosyl-L-asparagine, isoform B (protein) [Golgi apparatus]. MAR07300, no gene assigned.
- (4Z,7Z,10Z,13Z,16Z,19Z)-docosahexaenoyl-CoA [cytosol] ⇌ (4Z,7Z,10Z,13Z,16Z,19Z)-docosahexaenoyl-CoA [peroxisome]. MAR02514, no gene assigned.
- (4Z,7Z,10Z,13Z,16Z)-docosapentaenoyl-CoA [cytosol] ⇌ (4Z,7Z,10Z,13Z,16Z)-docosapentaenoyl-CoA [peroxisome]. MAR02412, no gene assigned.
- acetyl-CoA [cytosol] ⇌ acetyl-CoA [peroxisome]. MAR03106, no gene assigned.
- ATP [cytosol] + 2 H2O [cytosol] + (3R)-phytanoyl-CoA [cytosol] ⇌ ADP [cytosol] + CoA [cytosol] + 2 H+ [cytosol] + (3R)-phytanic acid [peroxisome] + Pi [cytosol]. MAR03481, encoded by ABCD3. PMID 24333844, 33500543.
- 4(R),8-dimethyl-nonanoyl-CoA [cytosol] ⇌ 4(R),8-dimethyl-nonanoyl-CoA [peroxisome]. MAR03517 (EC 1.5.1.10), encoded by SCP2. PMID 1703300.
- (3S)-phytanic acid [extracellular] ⇌ (3S)-phytanic acid [cytosol]. Fatty Acid Transport via Diffusion (EC 1.14.99.1), no gene assigned.
- 3alpha,7alpha,12alpha-trihydroxy-5beta-cholestanate [cytosol] ⇌ 3alpha,7alpha,12alpha-trihydroxy-5beta-cholestanate [endoplasmic reticulum]. MAR01619 (EC 6.2.1.7), encoded by SLC27A5 or SLC27A2. PMID 12543708.
- 3alpha,7alpha,12alpha-trihydroxy-5beta-cholestanate [cytosol] ⇌ 3alpha,7alpha,12alpha-trihydroxy-5beta-cholestanate [mitochondria]. 3alpha,7alpha-Dihydroxy-5beta-cholestanate:CoA ligase (AMP-forming) (EC 6.2.1.7), encoded by SLC27A5 or SLC27A2. PMID 12543708.
- 3alpha,7alpha,12alpha-trihydroxy-5beta-cholestanate [mitochondria] ⇌ 3alpha,7alpha,12alpha-trihydroxy-5beta-cholestanate [peroxisome]. Lipid, Flip-Flop Intracellular Transport (EC 2.3.1.21), no gene assigned. PMID 12840657.
- 3alpha,7alpha,12alpha-trihydroxy-5beta-cholestanate [cytosol] ⇌ 3alpha,7alpha,12alpha-trihydroxy-5beta-cholestanate [peroxisome]. MAR01623, no gene assigned.
- 3alpha,7alpha,12alpha-trihydroxy-5beta-cholestanate [cytosol] + ATP [cytosol] + H2O [cytosol] → 3alpha,7alpha,12alpha-trihydroxy-5beta-cholestanate [peroxisome] + ADP [cytosol] + H+ [cytosol] + Pi [cytosol]. MAR01622, encoded by ABCD3. PMID 17173541.
- 25(R)THCA-CoA [cytosol] ⇌ 25(R)THCA-CoA [peroxisome]. MAR01629 (EC 1.14.13.95), encoded by CYP8B1. PMID 12543708.
- 25(R)THCA-CoA [cytosol] ⇌ 25(R)THCA-CoA [endoplasmic reticulum]. MAR01631 (EC 1.14.13.95), encoded by CYP8B1. PMID 12543708.
- 25(R)THCA-CoA [endoplasmic reticulum] + ATP [endoplasmic reticulum] + H2O [endoplasmic reticulum] → 25(R)THCA-CoA [peroxisome] + ADP [endoplasmic reticulum] + H+ [endoplasmic reticulum] + Pi [endoplasmic reticulum]. Postulated Transport Reaction, no gene assigned. PMID 12543708, 17034878.
- cholate [peroxisome] → cholate [cytosol]. MAR01665 (EC 6.2.1.7), encoded by SLC27A5 or SLC27A2. PMID 12543708.
- cholate [cytosol] ⇌ cholate [endoplasmic reticulum]. MAR01850, no gene assigned. PMID 15975683.
- ATP [cytosol] + cholate [cytosol] + H2O [cytosol] → ADP [cytosol] + cholate [extracellular] + H+ [cytosol] + Pi [cytosol]. MAR08658, encoded by ABCB11 or ABCC3.
- cholate [extracellular] + HCO3- [cytosol] → cholate [cytosol] + HCO3- [extracellular]. MAR08659, encoded by SLCO1A2 or SLCO1B3 or SLCO1B1.
- glutathionyl-leukotriene C4 [cytosol] + HCO3- [cytosol] + noradrenaline [extracellular] ⇌ glutathionyl-leukotriene C4 [extracellular] + HCO3- [extracellular] + noradrenaline [cytosol]. MAR01898, encoded by SLC7A9 or SLCO1A2 or SLCO1B3. PMID 14579113.
- glutathionyl-leukotriene C4 [cytosol] + HCO3- [cytosol] + serotonin [extracellular] ⇌ glutathionyl-leukotriene C4 [extracellular] + HCO3- [extracellular] + serotonin [cytosol]. MAR01901, encoded by SLC7A9 or SLCO1A2 or SLCO1B3. PMID 14579113.
- acetylcholine [extracellular] + glutathionyl-leukotriene C4 [cytosol] + HCO3- [cytosol] ⇌ acetylcholine [cytosol] + glutathionyl-leukotriene C4 [extracellular] + HCO3- [extracellular]. MAR01904, encoded by SLC7A9 or SLCO1A2 or SLCO1B3. PMID 14579113.
- acetylcholine [extracellular] + HCO3- [cytosol] + S-glutathionyl-2-4-dinitrobenzene [cytosol] ⇌ acetylcholine [cytosol] + HCO3- [extracellular] + S-glutathionyl-2-4-dinitrobenzene [extracellular]. MAR01905, encoded by SLC7A9 or SLCO1A2 or SLCO1B3. PMID 14579113.
- acetylcholine [extracellular] + HCO3- [cytosol] + S-glutathionyl-ethacrynic acid [cytosol] ⇌ acetylcholine [cytosol] + HCO3- [extracellular] + S-glutathionyl-ethacrynic acid [extracellular]. MAR01906, encoded by SLC7A9 or SLCO1A2 or SLCO1B3. PMID 14579113.
- acetylcholine [extracellular] + GSH [cytosol] + HCO3- [cytosol] ⇌ acetylcholine [cytosol] + GSH [extracellular] + HCO3- [extracellular]. MAR06216, encoded by SLCO1A2 and SLCO1B3. PMID 14579113.
- acetylcholine [cytosol] ⇌ acetylcholine [extracellular]. MAR06245, encoded by SLC22A2 or SLC22A3 or SLC22A1. PMID 12883891.
- 3 acetylcholine [cytosol] + 2 ATP [cytosol] + 2 H2O [cytosol] → 3 acetylcholine [extracellular] + 2 ADP [cytosol] + 2 H+ [cytosol] + 2 Pi [cytosol]. MAR07681, encoded by SLC18A3.
- acetylcholine [cytosol] ⇌ acetylcholine [nucleus]. MAR08363, no gene assigned.
- acetylcholine [cytosol] + ATP [cytosol] + H2O [cytosol] → acetylcholine [extracellular] + ADP [cytosol] + H+ [cytosol] + Pi [cytosol]. Acetylcholine Secretion via Secretory Vesicle (ATP Driven), encoded by SLC18A3. PMID 12827358, 15383652.
- GSH [cytosol] + HCO3- [cytosol] + histamine [extracellular] ⇌ GSH [extracellular] + HCO3- [extracellular] + histamine [cytosol]. MAR04436, encoded by SLCO1A2 and SLCO1B3. PMID 14579113.
- GSH [cytosol] + HCO3- [cytosol] + lithocholate [extracellular] ⇌ GSH [extracellular] + HCO3- [extracellular] + lithocholate [cytosol]. MAR06060, encoded by SLCO1A2 and SLCO1B3. PMID 11076394, 11076396, 14579113.
- GSH [cytosol] + HCO3- [cytosol] + taurolithocholate [extracellular] ⇌ GSH [extracellular] + HCO3- [extracellular] + taurolithocholate [cytosol]. MAR06061, encoded by SLCO1A2 and SLCO1B3. PMID 11076394, 11076396, 14579113.
- glycolithocholate [extracellular] + GSH [cytosol] + HCO3- [cytosol] ⇌ glycolithocholate [cytosol] + GSH [extracellular] + HCO3- [extracellular]. MAR06062, encoded by SLCO1A2 and SLCO1B3. PMID 11076394, 11076396, 14579113.
- glutathionyl-leukotriene C4 [cytosol] + glycolithocholate [extracellular] + HCO3- [cytosol] ⇌ glutathionyl-leukotriene C4 [extracellular] + glycolithocholate [cytosol] + HCO3- [extracellular]. MAR06074, encoded by SLCO1A2 and SLCO1B3. PMID 11076394, 11076396, 14579113.
- dopamine [extracellular] + glutathionyl-leukotriene C4 [cytosol] + HCO3- [cytosol] ⇌ dopamine [cytosol] + glutathionyl-leukotriene C4 [extracellular] + HCO3- [extracellular]. MAR01907, encoded by SLC7A9 or SLCO1A2 or SLCO1B3. PMID 14579113.
- dopamine [extracellular] + HCO3- [cytosol] + S-glutathionyl-2-4-dinitrobenzene [cytosol] ⇌ dopamine [cytosol] + HCO3- [extracellular] + S-glutathionyl-2-4-dinitrobenzene [extracellular]. MAR01908, encoded by SLC7A9 or SLCO1A2 or SLCO1B3. PMID 14579113.
- dopamine [extracellular] + HCO3- [cytosol] + S-glutathionyl-ethacrynic acid [cytosol] ⇌ dopamine [cytosol] + HCO3- [extracellular] + S-glutathionyl-ethacrynic acid [extracellular]. MAR01909, encoded by SLC7A9 or SLCO1A2 or SLCO1B3. PMID 14579113.
- dopamine [extracellular] + GSH [cytosol] + HCO3- [cytosol] ⇌ dopamine [cytosol] + GSH [extracellular] + HCO3- [extracellular]. MAR06217, encoded by SLCO1A2 and SLCO1B3. PMID 14579113.
- dopamine [cytosol] ⇌ dopamine [extracellular]. MAR06732, encoded by SLC22A2 or SLC22A3 or SLC29A4 or SLC22A1. PMID 12883891.
- dopamine [extracellular] + 2 Na+ [extracellular] → dopamine [cytosol] + 2 Na+ [cytosol]. MAR06733, encoded by SLC6A2 or SLC6A3.
- 2 ATP [cytosol] + 3 dopamine [cytosol] + 2 H2O [cytosol] → 2 ADP [cytosol] + 3 dopamine [extracellular] + 2 H+ [cytosol] + 2 Pi [cytosol]. MAR07636, encoded by SLC18A1 or SLC18A2.
- dopamine [extracellular] + Na+ [extracellular] → dopamine [cytosol] + Na+ [cytosol]. MAR09614, encoded by SLC6A3.
- dopamine [cytosol] + H+ [inner mitochondria] → dopamine [mitochondria] + H+ [mitochondria]. MAR07760, encoded by SLC29A4.
- dopamine [cytosol] ⇌ dopamine [Golgi apparatus]. MAR07761, encoded by SLC29A4.
- ATP [cytosol] + dopamine [cytosol] + H2O [cytosol] → ADP [cytosol] + dopamine [extracellular] + H+ [cytosol] + Pi [cytosol]. Secretion of Dopamine via Secretory Vesicle (ATP Driven) (EC 2.1.1.6), encoded by SLC18A1 or SLC18A2. PMID 12827358, 15383652.
- dopamine [extracellular] + H+ [extracellular] ⇌ dopamine [cytosol] + H+ [cytosol]. Dopa Transport by Ent4, encoded by SLC29A4.
- GSH [cytosol] + HCO3- [cytosol] + ursodeoxycholate [extracellular] ⇌ GSH [extracellular] + HCO3- [extracellular] + ursodeoxycholate [cytosol]. MAR06063, encoded by SLCO1A2 and SLCO1B3. PMID 11076394, 11076396, 14579113.
- GSH [cytosol] + HCO3- [cytosol] + tauroursodeoxycholate [extracellular] ⇌ GSH [extracellular] + HCO3- [extracellular] + tauroursodeoxycholate [cytosol]. MAR06064, encoded by SLCO1A2 and SLCO1B3. PMID 11076394, 11076396, 14579113.
- glycoursodeoxycholate [extracellular] + GSH [cytosol] + HCO3- [cytosol] ⇌ glycoursodeoxycholate [cytosol] + GSH [extracellular] + HCO3- [extracellular]. MAR06065, encoded by SLCO1A2 and SLCO1B3. PMID 11076394, 11076396, 14579113.
- glutathionyl-leukotriene C4 [cytosol] + glycoursodeoxycholate [extracellular] + HCO3- [cytosol] ⇌ glutathionyl-leukotriene C4 [extracellular] + glycoursodeoxycholate [cytosol] + HCO3- [extracellular]. MAR06083, encoded by SLCO1A2 and SLCO1B3. PMID 11076394, 11076396, 14579113.
- glutathionyl-leukotriene C4 [cytosol] + HCO3- [cytosol] + histamine [extracellular] ⇌ glutathionyl-leukotriene C4 [extracellular] + HCO3- [extracellular] + histamine [cytosol]. MAR04433, encoded by SLCO1A2 and SLCO1B3. PMID 14579113.
- glutathionyl-leukotriene C4 [cytosol] + HCO3- [cytosol] + lithocholate [extracellular] ⇌ glutathionyl-leukotriene C4 [extracellular] + HCO3- [extracellular] + lithocholate [cytosol]. MAR06068, encoded by SLCO1A2 and SLCO1B3. PMID 11076394, 11076396, 14579113.
- glutathionyl-leukotriene C4 [cytosol] + HCO3- [cytosol] + taurolithocholate [extracellular] ⇌ glutathionyl-leukotriene C4 [extracellular] + HCO3- [extracellular] + taurolithocholate [cytosol]. MAR06071, encoded by SLCO1A2 and SLCO1B3. PMID 11076394, 11076396, 14579113.
- glutathionyl-leukotriene C4 [cytosol] + HCO3- [cytosol] + ursodeoxycholate [extracellular] ⇌ glutathionyl-leukotriene C4 [extracellular] + HCO3- [extracellular] + ursodeoxycholate [cytosol]. MAR06077, encoded by SLCO1A2 and SLCO1B3. PMID 11076394, 11076396, 14579113.
- glutathionyl-leukotriene C4 [cytosol] + HCO3- [cytosol] + tauroursodeoxycholate [extracellular] ⇌ glutathionyl-leukotriene C4 [extracellular] + HCO3- [extracellular] + tauroursodeoxycholate [cytosol]. MAR06080, encoded by SLCO1A2 and SLCO1B3. PMID 11076394, 11076396, 14579113.
- glutathionyl-leukotriene C4 [cytosol] + HCO3- [cytosol] + sulfoglycolithocholate [extracellular] ⇌ glutathionyl-leukotriene C4 [extracellular] + HCO3- [extracellular] + sulfoglycolithocholate [cytosol]. MAR06086, encoded by SLCO1A2 and SLCO1B3. PMID 11076394, 11076396, 14579113.
- glutathionyl-leukotriene C4 [cytosol] + HCO3- [cytosol] + sulfotaurolithocholate [extracellular] ⇌ glutathionyl-leukotriene C4 [extracellular] + HCO3- [extracellular] + sulfotaurolithocholate [cytosol]. MAR06089, encoded by SLCO1A2 and SLCO1B3. PMID 11076394, 11076396, 14579113.
- glutathionyl-leukotriene C4 [cytosol] + HCO3- [cytosol] + sulfochenodeoxycholate [extracellular] ⇌ glutathionyl-leukotriene C4 [extracellular] + HCO3- [extracellular] + sulfochenodeoxycholate [cytosol]. MAR06092, encoded by SLCO1A2 and SLCO1B3. PMID 11076394, 11076396, 14579113.
- bilirubin [extracellular] + glutathionyl-leukotriene C4 [cytosol] + HCO3- [cytosol] ⇌ bilirubin [cytosol] + glutathionyl-leukotriene C4 [extracellular] + HCO3- [extracellular]. MAR06108, encoded by SLCO1A2 and SLCO1B3. PMID 14579113, 11076396.
- bilirubin [extracellular] + GSH [cytosol] + HCO3- [cytosol] ⇌ bilirubin [cytosol] + GSH [extracellular] + HCO3- [extracellular]. MAR06095, encoded by SLCO1A2 and SLCO1B3. PMID 11076394, 11076396, 14579113.
- bilirubin [extracellular] + HCO3- [cytosol] + S-glutathionyl-2-4-dinitrobenzene [cytosol] ⇌ bilirubin [cytosol] + HCO3- [extracellular] + S-glutathionyl-2-4-dinitrobenzene [extracellular]. MAR06109, encoded by SLCO1A2 and SLCO1B3. PMID 14579113, 11076396.
- bilirubin [extracellular] + HCO3- [cytosol] + S-glutathionyl-ethacrynic acid [cytosol] ⇌ bilirubin [cytosol] + HCO3- [extracellular] + S-glutathionyl-ethacrynic acid [extracellular]. MAR06110, encoded by SLCO1A2 and SLCO1B3. PMID 14579113, 11076396.
- bilirubin [cytosol] ⇌ bilirubin [endoplasmic reticulum]. MAR04765, no gene assigned. PMID 12883891, 12856180, 11023036, 1554704, 18021224, 4553030, 793184, 8725559, 8781017, 12739169.
- bilirubin [cytosol] + Na+ [cytosol] ⇌ bilirubin [endoplasmic reticulum] + Na+ [endoplasmic reticulum]. MAR05004, encoded by CP. PMID 11023036, 1554704, 18021224, 4553030, 8725559.
- HCO3- [cytosol] + noradrenaline [extracellular] + S-glutathionyl-2-4-dinitrobenzene [cytosol] ⇌ HCO3- [extracellular] + noradrenaline [cytosol] + S-glutathionyl-2-4-dinitrobenzene [extracellular]. MAR01899, encoded by SLC7A9 or SLCO1A2 or SLCO1B3. PMID 14579113.
- HCO3- [cytosol] + noradrenaline [extracellular] + S-glutathionyl-ethacrynic acid [cytosol] ⇌ HCO3- [extracellular] + noradrenaline [cytosol] + S-glutathionyl-ethacrynic acid [extracellular]. MAR01900, encoded by SLC7A9 or SLCO1A2 or SLCO1B3. PMID 14579113.
- HCO3- [cytosol] + serotonin [extracellular] + S-glutathionyl-2-4-dinitrobenzene [cytosol] ⇌ HCO3- [extracellular] + serotonin [cytosol] + S-glutathionyl-2-4-dinitrobenzene [extracellular]. MAR01902, encoded by SLC7A9 or SLCO1A2 or SLCO1B3. PMID 14579113.
- HCO3- [cytosol] + serotonin [extracellular] + S-glutathionyl-ethacrynic acid [cytosol] ⇌ HCO3- [extracellular] + serotonin [cytosol] + S-glutathionyl-ethacrynic acid [extracellular]. MAR01903, encoded by SLC7A9 or SLCO1A2 or SLCO1B3. PMID 14579113.
- HCO3- [cytosol] + histamine [extracellular] + S-glutathionyl-2-4-dinitrobenzene [cytosol] ⇌ HCO3- [extracellular] + histamine [cytosol] + S-glutathionyl-2-4-dinitrobenzene [extracellular]. MAR04434, encoded by SLCO1A2 and SLCO1B3. PMID 14579113.
- HCO3- [cytosol] + histamine [extracellular] + S-glutathionyl-ethacrynic acid [cytosol] ⇌ HCO3- [extracellular] + histamine [cytosol] + S-glutathionyl-ethacrynic acid [extracellular]. MAR04435, encoded by SLCO1A2 and SLCO1B3. PMID 14579113.
- GSH [cytosol] + HCO3- [cytosol] + sulfoglycolithocholate [extracellular] ⇌ GSH [extracellular] + HCO3- [extracellular] + sulfoglycolithocholate [cytosol]. MAR06066, encoded by SLCO1A2 and SLCO1B3. PMID 11076394, 11076396, 14579113.
- GSH [cytosol] + HCO3- [cytosol] + sulfotaurolithocholate [extracellular] ⇌ GSH [extracellular] + HCO3- [extracellular] + sulfotaurolithocholate [cytosol]. MAR06067, encoded by SLCO1A2 and SLCO1B3. PMID 11076394, 11076396, 14579113.
- GSH [cytosol] + HCO3- [cytosol] + thyroxine [extracellular] ⇌ GSH [extracellular] + HCO3- [extracellular] + thyroxine [cytosol]. MAR06097, encoded by SLCO1A2 and SLCO1B3. PMID 11076394, 11076396, 14579113.
- GSH [cytosol] + HCO3- [cytosol] + triiodothyronine [extracellular] ⇌ GSH [extracellular] + HCO3- [extracellular] + triiodothyronine [cytosol]. MAR06099, encoded by SLCO1A2 and SLCO1B3. PMID 11076394, 11076396, 14579113.
- GSH [cytosol] + HCO3- [cytosol] + reverse triiodthyronine [extracellular] ⇌ GSH [extracellular] + HCO3- [extracellular] + reverse triiodthyronine [cytosol]. MAR06100, encoded by SLCO1A2 and SLCO1B3. PMID 11076394, 11076396, 14579113.
- GSH [cytosol] + HCO3- [cytosol] + prostaglandin E2 [extracellular] ⇌ GSH [extracellular] + HCO3- [extracellular] + prostaglandin E2 [cytosol]. MAR06102, encoded by SLCO1A2 and SLCO1B3. PMID 11076394, 11076396, 14579113.
- GSH [cytosol] + HCO3- [cytosol] + leukotriene C4 [extracellular] ⇌ GSH [extracellular] + HCO3- [extracellular] + leukotriene C4 [cytosol]. MAR06103, encoded by SLCO1B1. PMID 11076394, 11076396, 14579113.
- bilirubin-bisglucuronoside [extracellular] + GSH [cytosol] + HCO3- [cytosol] ⇌ bilirubin-bisglucuronoside [cytosol] + GSH [extracellular] + HCO3- [extracellular]. MAR06104, encoded by SLCO1B1. PMID 11076394, 11076396, 14579113.
- bilirubin-bisglucuronoside [extracellular] + glutathionyl-leukotriene C4 [cytosol] + HCO3- [cytosol] ⇌ bilirubin-bisglucuronoside [cytosol] + glutathionyl-leukotriene C4 [extracellular] + HCO3- [extracellular]. MAR06136, encoded by SLCO1B1. PMID 14579113, 11076396.
- bilirubin-bisglucuronoside [extracellular] + HCO3- [cytosol] + S-glutathionyl-2-4-dinitrobenzene [cytosol] ⇌ bilirubin-bisglucuronoside [cytosol] + HCO3- [extracellular] + S-glutathionyl-2-4-dinitrobenzene [extracellular]. MAR06137, encoded by SLCO1B1. PMID 14579113, 11076396.
- bilirubin-bisglucuronoside [extracellular] + HCO3- [cytosol] + S-glutathionyl-ethacrynic acid [cytosol] ⇌ bilirubin-bisglucuronoside [cytosol] + HCO3- [extracellular] + S-glutathionyl-ethacrynic acid [extracellular]. MAR06138, encoded by SLCO1B1. PMID 14579113, 11076396.
- bilirubin-bisglucuronoside [cytosol] ⇌ bilirubin-bisglucuronoside [extracellular]. MAR06250, encoded by SLC22A10. PMID 12883891, 12856180, 11023036, 1554704, 18021224, 4553030, 793184, 8725559, 8781017, 12739169.
- bilirubin-bisglucuronoside [extracellular] + HCO3- [cytosol] → bilirubin-bisglucuronoside [cytosol] + HCO3- [extracellular]. MAR08631, encoded by SLCO1B1.
- bilirubin-bisglucuronoside [cytosol] ⇌ bilirubin-bisglucuronoside [endoplasmic reticulum]. Glucuronidated Compound Transport, no gene assigned.
- ATP [endoplasmic reticulum] + bilirubin-bisglucuronoside [endoplasmic reticulum] + H2O [endoplasmic reticulum] → ADP [endoplasmic reticulum] + bilirubin-bisglucuronoside [extracellular] + H+ [endoplasmic reticulum] + Pi [endoplasmic reticulum]. MAR01895, encoded by ABCC2 or ABCC1 or ABCC3. PMID 16983557, 16847695.
- HCO3- [cytosol] + lithocholate [extracellular] + S-glutathionyl-2-4-dinitrobenzene [cytosol] ⇌ HCO3- [extracellular] + lithocholate [cytosol] + S-glutathionyl-2-4-dinitrobenzene [extracellular]. MAR06069, encoded by SLCO1A2 and SLCO1B3. PMID 11076394, 11076396, 14579113.
- HCO3- [cytosol] + lithocholate [extracellular] + S-glutathionyl-ethacrynic acid [cytosol] ⇌ HCO3- [extracellular] + lithocholate [cytosol] + S-glutathionyl-ethacrynic acid [extracellular]. MAR06070, encoded by SLCO1A2 and SLCO1B3. PMID 11076394, 11076396, 14579113.
- HCO3- [cytosol] + S-glutathionyl-2-4-dinitrobenzene [cytosol] + taurolithocholate [extracellular] ⇌ HCO3- [extracellular] + S-glutathionyl-2-4-dinitrobenzene [extracellular] + taurolithocholate [cytosol]. MAR06072, encoded by SLCO1A2 and SLCO1B3. PMID 11076394, 11076396, 14579113.
- HCO3- [cytosol] + S-glutathionyl-ethacrynic acid [cytosol] + taurolithocholate [extracellular] ⇌ HCO3- [extracellular] + S-glutathionyl-ethacrynic acid [extracellular] + taurolithocholate [cytosol]. MAR06073, encoded by SLCO1A2 and SLCO1B3. PMID 11076394, 11076396, 14579113.
- glycolithocholate [extracellular] + HCO3- [cytosol] + S-glutathionyl-2-4-dinitrobenzene [cytosol] ⇌ glycolithocholate [cytosol] + HCO3- [extracellular] + S-glutathionyl-2-4-dinitrobenzene [extracellular]. MAR06075, encoded by SLCO1A2 and SLCO1B3. PMID 11076394, 11076396, 14579113.
- glycolithocholate [extracellular] + HCO3- [cytosol] + S-glutathionyl-ethacrynic acid [cytosol] ⇌ glycolithocholate [cytosol] + HCO3- [extracellular] + S-glutathionyl-ethacrynic acid [extracellular]. MAR06076, encoded by SLCO1A2 and SLCO1B3. PMID 11076394, 11076396, 14579113.
- HCO3- [cytosol] + S-glutathionyl-2-4-dinitrobenzene [cytosol] + ursodeoxycholate [extracellular] ⇌ HCO3- [extracellular] + S-glutathionyl-2-4-dinitrobenzene [extracellular] + ursodeoxycholate [cytosol]. MAR06078, encoded by SLCO1A2 and SLCO1B3. PMID 11076394, 11076396, 14579113.
- HCO3- [cytosol] + S-glutathionyl-ethacrynic acid [cytosol] + ursodeoxycholate [extracellular] ⇌ HCO3- [extracellular] + S-glutathionyl-ethacrynic acid [extracellular] + ursodeoxycholate [cytosol]. MAR06079, encoded by SLCO1A2 and SLCO1B3. PMID 11076394, 11076396, 14579113.
- HCO3- [cytosol] + S-glutathionyl-2-4-dinitrobenzene [cytosol] + tauroursodeoxycholate [extracellular] ⇌ HCO3- [extracellular] + S-glutathionyl-2-4-dinitrobenzene [extracellular] + tauroursodeoxycholate [cytosol]. MAR06081, encoded by SLCO1A2 and SLCO1B3. PMID 11076394, 11076396, 14579113.
- HCO3- [cytosol] + S-glutathionyl-ethacrynic acid [cytosol] + tauroursodeoxycholate [extracellular] ⇌ HCO3- [extracellular] + S-glutathionyl-ethacrynic acid [extracellular] + tauroursodeoxycholate [cytosol]. MAR06082, encoded by SLCO1A2 and SLCO1B3. PMID 11076394, 11076396, 14579113.
- glycoursodeoxycholate [extracellular] + HCO3- [cytosol] + S-glutathionyl-2-4-dinitrobenzene [cytosol] ⇌ glycoursodeoxycholate [cytosol] + HCO3- [extracellular] + S-glutathionyl-2-4-dinitrobenzene [extracellular]. MAR06084, encoded by SLCO1A2 and SLCO1B3. PMID 11076394, 11076396, 14579113.
- glycoursodeoxycholate [extracellular] + HCO3- [cytosol] + S-glutathionyl-ethacrynic acid [cytosol] ⇌ glycoursodeoxycholate [cytosol] + HCO3- [extracellular] + S-glutathionyl-ethacrynic acid [extracellular]. MAR06085, encoded by SLCO1A2 and SLCO1B3. PMID 11076394, 11076396, 14579113.
- HCO3- [cytosol] + S-glutathionyl-2-4-dinitrobenzene [cytosol] + sulfoglycolithocholate [extracellular] ⇌ HCO3- [extracellular] + S-glutathionyl-2-4-dinitrobenzene [extracellular] + sulfoglycolithocholate [cytosol]. MAR06087, encoded by SLCO1A2 and SLCO1B3. PMID 11076394, 11076396, 14579113.
- HCO3- [cytosol] + S-glutathionyl-ethacrynic acid [cytosol] + sulfoglycolithocholate [extracellular] ⇌ HCO3- [extracellular] + S-glutathionyl-ethacrynic acid [extracellular] + sulfoglycolithocholate [cytosol]. MAR06088, encoded by SLCO1A2 and SLCO1B3. PMID 11076394, 11076396, 14579113.
- HCO3- [cytosol] + S-glutathionyl-2-4-dinitrobenzene [cytosol] + sulfotaurolithocholate [extracellular] ⇌ HCO3- [extracellular] + S-glutathionyl-2-4-dinitrobenzene [extracellular] + sulfotaurolithocholate [cytosol]. MAR06090, encoded by SLCO1A2 and SLCO1B3. PMID 11076394, 11076396, 14579113.
- HCO3- [cytosol] + S-glutathionyl-ethacrynic acid [cytosol] + sulfotaurolithocholate [extracellular] ⇌ HCO3- [extracellular] + S-glutathionyl-ethacrynic acid [extracellular] + sulfotaurolithocholate [cytosol]. MAR06091, encoded by SLCO1A2 and SLCO1B3. PMID 11076394, 11076396, 14579113.
- HCO3- [cytosol] + S-glutathionyl-2-4-dinitrobenzene [cytosol] + sulfochenodeoxycholate [extracellular] ⇌ HCO3- [extracellular] + S-glutathionyl-2-4-dinitrobenzene [extracellular] + sulfochenodeoxycholate [cytosol]. MAR06093, encoded by SLCO1A2 and SLCO1B3. PMID 11076394, 11076396, 14579113.
- HCO3- [cytosol] + S-glutathionyl-ethacrynic acid [cytosol] + sulfochenodeoxycholate [extracellular] ⇌ HCO3- [extracellular] + S-glutathionyl-ethacrynic acid [extracellular] + sulfochenodeoxycholate [cytosol]. MAR06094, encoded by SLCO1A2 and SLCO1B3. PMID 11076394, 11076396, 14579113.
- GSH [cytosol] + HCO3- [cytosol] + thromboxane B2 [extracellular] ⇌ GSH [extracellular] + HCO3- [extracellular] + thromboxane B2 [cytosol]. MAR06105, encoded by SLCO1B1. PMID 11076394, 11076396, 14579113.
- GSH [cytosol] + HCO3- [cytosol] + leukotriene E4 [extracellular] ⇌ GSH [extracellular] + HCO3- [extracellular] + leukotriene E4 [cytosol]. MAR06106, encoded by SLCO1B1. PMID 11076394, 11076396, 14579113.
- bilirubin-monoglucuronoside [extracellular] + GSH [cytosol] + HCO3- [cytosol] ⇌ bilirubin-monoglucuronoside [cytosol] + GSH [extracellular] + HCO3- [extracellular]. MAR06107, encoded by SLCO1B1. PMID 11076394, 11076396, 14579113.
- bilirubin-monoglucuronoside [extracellular] + glutathionyl-leukotriene C4 [cytosol] + HCO3- [cytosol] ⇌ bilirubin-monoglucuronoside [cytosol] + glutathionyl-leukotriene C4 [extracellular] + HCO3- [extracellular]. MAR06160, encoded by SLCO1B1. PMID 14579113, 11076396.
- bilirubin-monoglucuronoside [extracellular] + HCO3- [cytosol] + S-glutathionyl-2-4-dinitrobenzene [cytosol] ⇌ bilirubin-monoglucuronoside [cytosol] + HCO3- [extracellular] + S-glutathionyl-2-4-dinitrobenzene [extracellular]. MAR06161, encoded by SLCO1B1. PMID 14579113, 11076396.
- bilirubin-monoglucuronoside [extracellular] + HCO3- [cytosol] + S-glutathionyl-ethacrynic acid [cytosol] ⇌ bilirubin-monoglucuronoside [cytosol] + HCO3- [extracellular] + S-glutathionyl-ethacrynic acid [extracellular]. MAR06162, encoded by SLCO1B1. PMID 14579113, 11076396.
- bilirubin-monoglucuronoside [cytosol] ⇌ bilirubin-monoglucuronoside [extracellular]. MAR06258, encoded by SLC22A10. PMID 12883891, 12856180, 11023036, 1554704, 18021224, 4553030, 793184, 8725559, 8781017, 12739169.
- bilirubin-monoglucuronoside [extracellular] + HCO3- [cytosol] → bilirubin-monoglucuronoside [cytosol] + HCO3- [extracellular]. MAR08632, encoded by SLCO1B3 or SLCO1B1.
- ATP [cytosol] + bilirubin-monoglucuronoside [cytosol] + H2O [cytosol] → ADP [cytosol] + bilirubin-monoglucuronoside [extracellular] + H+ [cytosol] + Pi [cytosol]. MAR08633, encoded by ABCC1.
- bilirubin-monoglucuronoside [cytosol] ⇌ bilirubin-monoglucuronoside [endoplasmic reticulum]. Glucuronidated Compound Transport, no gene assigned.
- ATP [endoplasmic reticulum] + bilirubin-monoglucuronoside [endoplasmic reticulum] + H2O [endoplasmic reticulum] → ADP [endoplasmic reticulum] + bilirubin-monoglucuronoside [extracellular] + H+ [endoplasmic reticulum] + Pi [endoplasmic reticulum]. MAR01897, encoded by ABCC2 or ABCC1. PMID 16983557, 16847695.
- glutathionyl-leukotriene C4 [cytosol] + HCO3- [cytosol] + thyroxine [extracellular] ⇌ glutathionyl-leukotriene C4 [extracellular] + HCO3- [extracellular] + thyroxine [cytosol]. MAR06111, encoded by SLCO1A2 and SLCO1B3. PMID 14579113, 11076396.
- glutathionyl-leukotriene C4 [cytosol] + HCO3- [cytosol] + triiodothyronine [extracellular] ⇌ glutathionyl-leukotriene C4 [extracellular] + HCO3- [extracellular] + triiodothyronine [cytosol]. MAR06114, encoded by SLCO1A2 and SLCO1B3. PMID 14579113, 11076396.
- glutathionyl-leukotriene C4 [cytosol] + HCO3- [cytosol] + reverse triiodthyronine [extracellular] ⇌ glutathionyl-leukotriene C4 [extracellular] + HCO3- [extracellular] + reverse triiodthyronine [cytosol]. MAR06117, encoded by SLCO1A2 and SLCO1B3. PMID 14579113, 11076396.
- glutathionyl-leukotriene C4 [cytosol] + HCO3- [cytosol] + prostaglandin E2 [extracellular] ⇌ glutathionyl-leukotriene C4 [extracellular] + HCO3- [extracellular] + prostaglandin E2 [cytosol]. MAR06120, encoded by SLCO1A2 and SLCO1B3. PMID 14579113, 11076396.
- arachidonate [extracellular] + glutathionyl-leukotriene C4 [cytosol] + HCO3- [cytosol] ⇌ arachidonate [cytosol] + glutathionyl-leukotriene C4 [extracellular] + HCO3- [extracellular]. MAR06123, encoded by SLCO1B1. PMID 14579113, 11076396.
- arachidonate [cytosol] + ATP [cytosol] + H2O [cytosol] → ADP [cytosol] + arachidonate [extracellular] + H+ [cytosol] + Pi [cytosol]. MAR00411, encoded by ABCA1. PMID 16858612.
- 0.0001 (10Z)-heptadecenoic acid + 0.0023 (11Z,14Z)-eicosadienoic acid + 0.0003 (11Z,14Z,17Z)-eicosatrienoic acid + 0.0002 (13Z)-eicosenoic acid + 0.003 (13Z)-octadecenoic acid + 0.0001 (13Z,16Z)-docosadienoic acid + 0.0001 (4Z,7Z,10Z,13Z,16Z)-DPA + 0.0001 (6Z,9Z)-octadecadienoic acid + 0.0001 (6Z,9Z,12Z,15Z,18Z)-TPA + 0.0001 (6Z,9Z,12Z,15Z,18Z,21Z)-THA + 0.0001 (7Z)-octadecenoic acid + 0.0004 (7Z)-tetradecenoic acid + 0.0023 (9E)-tetradecenoic acid + 0.0001 (9Z,12Z,15Z,18Z)-TTA + 0.0001 (9Z,12Z,15Z,18Z,21Z)-TPA + 0.0001 10,13,16,19-docosatetraenoic acid + 0.0001 10,13,16-docosatriynoic acid + 0.0001 12,15,18,21-tetracosatetraenoic acid + 0.0001 13,16,19-docosatrienoic acid + 0.0045 7-palmitoleic acid + 0.0002 8,11-eicosadienoic acid + 0.001 9-eicosenoic acid + 0.0037 9-heptadecylenic acid + 0.0008 adrenic acid + 0.0051 arachidonate + 0.0002 behenic acid + 0.0001 cerotic acid + 0.0001 cis-cetoleic acid + 0.0002 cis-erucic acid + 0.0046 cis-gondoic acid + 0.0204 cis-vaccenic acid + 0.0012 DHA + 0.0021 dihomo-gamma-linolenate + 0.0009 DPA + 0.0009 eicosanoate + 0.0001 elaidate + 0.0009 EPA + 0.0005 gamma-linolenate + 0.0001 heneicosanoic acid + 0.0061 lauric acid + 0.0001 lignocerate + 0.1573 linoleate + 0.0073 linolenate + 0.0001 margaric acid + 0.0001 mead acid + 0.035 myristic acid + 0.0001 nervonic acid + 0.0001 nonadecylic acid + 0.383 oleate + 0.0004 omega-3-arachidonic acid + 0.2478 palmitate + 0.0395 palmitolate + 0.0039 pentadecylic acid + 0.0001 physeteric acid + 0.0613 stearate + 0.0001 stearidonic acid + 0.0001 tricosanoic acid + 0.0001 tridecylic acid + 0.0001 ximenic acid → NEFA blood pool out in the extracellular. MAR00016, no gene assigned.
- arachidonate [extracellular] → arachidonate [cytosol]. MAR00408, encoded by SLC27A6 or FABP3 or SLC27A1 or CD36 or SLC27A3 or FABP2 or FABP1 or FABP7 or FABP5 or SLC27A4 or FABP6 or FABP4 or FABP12 or FABP9. PMID 12883891, 12856180, 11023036, 1554704, 18021224, 4553030, 793184, 8725559, 8781017, 12739169.
- arachidonate [extracellular] + HCO3- [cytosol] + S-glutathionyl-2-4-dinitrobenzene [cytosol] ⇌ arachidonate [cytosol] + HCO3- [extracellular] + S-glutathionyl-2-4-dinitrobenzene [extracellular]. MAR06124, encoded by SLCO1B1. PMID 14579113, 11076396.
- arachidonate [extracellular] + HCO3- [cytosol] + S-glutathionyl-ethacrynic acid [cytosol] ⇌ arachidonate [cytosol] + HCO3- [extracellular] + S-glutathionyl-ethacrynic acid [extracellular]. MAR06125, encoded by SLCO1B1. PMID 14579113, 11076396.
- arachidonate [extracellular] + GSH [cytosol] + HCO3- [cytosol] ⇌ arachidonate [cytosol] + GSH [extracellular] + HCO3- [extracellular]. MAR06218, encoded by SLCO2A1. PMID 11076394, 11076396, 14579113.
- arachidonate [cytosol] ⇌ arachidonate [nucleus]. MAR00984, no gene assigned.
- arachidonate [cytosol] ⇌ arachidonate [endoplasmic reticulum]. Intracellular Transport, no gene assigned.
- arachidonate [cytosol] + L-carnitine [endoplasmic reticulum] ⇌ arachidonate [endoplasmic reticulum] + L-carnitine [cytosol]. Utilized Transport, no gene assigned. PMID 17466261.
- L-carnitine [cytosol] ⇌ L-carnitine [extracellular]. MAR08676, encoded by SLC22A4 or SLC22A5.
- L-carnitine [extracellular] + Na+ [extracellular] → L-carnitine [cytosol] + Na+ [cytosol]. MAR08677, encoded by SLC22A16 or SLC22A15 or SLC22A5.
- butyryl-CoA [mitochondria] + L-carnitine [cytosol] ⇌ butyryl-CoA [cytosol] + L-carnitine [mitochondria]. MAR00158, encoded by ELOVL5 or AGPAT4 or PNPLA3 or TAFAZZIN or LPCAT3 or LPGAT1 or MBOAT7 or ESCO1 or MBOAT2 or EGFR or OXSM or AGPAT3 or SLC33A1 or ELOVL6 or ESCO2 or LPCAT4 or HYAL3 or ELOVL2. PMID 14598172, 6361812, 8132483.
- butyryl-CoA [cytosol] → butyryl-CoA [mitochondria]. MAR00157, no gene assigned.
- L-carnitine [mitochondria] + palmitolate [cytosol] ⇌ L-carnitine [cytosol] + palmitolate [mitochondria]. Transport of Hexadecenoate (N-C16:1) via Carnitine Antiport, Mitochondrial (EC 2.7.1.91), no gene assigned. PMID 22041191.
- L-carnitine [cytosol] → L-carnitine [mitochondria]. MAR02590, encoded by SLC25A20. PMID 10460205, 1296165, 16288981, 17466261, 2199597, 6219439, 6361812, 8353366.
- L-carnitine [cytosol] ⇌ L-carnitine [peroxisome]. MAR03026, encoded by SLC22A5. PMID 10460205, 1296165, 16288981, 17466261, 2199597, 6219439, 6361812, 8353366.
- L-carnitine [cytosol] + L-palmitoylcarnitine [peroxisome] ⇌ L-carnitine [peroxisome] + L-palmitoylcarnitine [cytosol]. Facilitated Diffusion, no gene assigned. PMID 14598172, 1735445, 18406340, 1988962, 2351134, 2355017, 6361812, 7892212, 8132483.
- butyryl-CoA + L-carnitine ⇌ CoA + O-butanoylcarnitine in the peroxisome. Esterification of Butyrylcoa to Butyrylcarnitine for Transport, encoded by CROT. PMID 11356164, 15492013.
- O-butanoylcarnitine [peroxisome] ⇌ O-butanoylcarnitine [cytosol]. Transport of Bytyrylcarnitine from Peroxisomes, encoded by SLC25A20. PMID 11257506.
- O-butanoylcarnitine [cytosol] ⇌ O-butanoylcarnitine [mitochondria]. Transport of Bytyrylcarnitine into Mitochondrial Matrix, encoded by SLC25A20. PMID 11257506.
- O-butanoylcarnitine [extracellular] ⇌ O-butanoylcarnitine [cytosol]. Transport of Butyryl Carnitine (EC 1.1.1.62), no gene assigned. PMID 19720082.
- hexanoyl-CoA + L-carnitine ⇌ CoA + Hexanoyl Carnitine in the peroxisome. Esterification of Of Hexanoylcoa for Transport into Cytosol, encoded by CROT. PMID 15492013.
- Hexanoyl Carnitine [peroxisome] ⇌ Hexanoyl Carnitine [cytosol]. Transport of Hexanoylcarnitine into Cytosol, encoded by SLC25A20. PMID 11257506.
- Hexanoyl Carnitine [extracellular] ⇌ Hexanoyl Carnitine [cytosol]. Transport of Hexanoyl Carnitine, no gene assigned. PMID 19720082.
- L-palmitoylcarnitine [cytosol] + Na+ [cytosol] → Na+ [extracellular] + L-palmitoylcarnitine [extracellular]. Transport of L-Palmitoylcarnitine, encoded by SLC22A5.
- L-palmitoylcarnitine [extracellular] ⇌ L-palmitoylcarnitine [cytosol]. Transport of L-Palmitoylcarnitine, no gene assigned.
- L-carnitine [cytosol] ⇌ L-carnitine [endoplasmic reticulum]. MAR02777, encoded by SLC22A5. PMID 10460205, 1296165, 16288981, 17466261, 2199597, 6219439, 6361812, 8353366.
- L-carnitine [endoplasmic reticulum] + palmitate [cytosol] ⇌ L-carnitine [cytosol] + palmitate [endoplasmic reticulum]. Utilized Transport, no gene assigned. PMID 17466261.
- H+ [extracellular] + L-carnitine [cytosol] → H+ [cytosol] + L-carnitine [extracellular]. L-Carnitine Outward Transport (H+ Antiport), encoded by SLC22A4. PMID 12883891.
- chloride [extracellular] + L-carnitine [extracellular] + 2 Na+ [extracellular] → chloride [cytosol] + L-carnitine [cytosol] + 2 Na+ [cytosol]. Carnitine Transport by Atb0, encoded by SLC6A14.
- chloride [cytosol] + K+ [cytosol] → chloride [extracellular] + K+ [extracellular]. MAR05990, encoded by SLC12A7 or SLC12A4 or SLC12A5 or SLC12A6. PMID 12739168, 8663127.
- 2 chloride [extracellular] + K+ [extracellular] + Na+ [extracellular] → 2 chloride [cytosol] + K+ [cytosol] + Na+ [cytosol]. MAR04956, encoded by SLC12A2 or SLC12A1. PMID 12739168, 8640224.
- chloride [cytosol] + H+ [cytosol] + HCO3- [extracellular] + Na+ [extracellular] ⇌ chloride [extracellular] + H+ [extracellular] + HCO3- [cytosol] + Na+ [cytosol]. Bicarbonate Transport (HCl/ (Hcl/NaHCO3 Antiport), encoded by SLC4A8 or SLC4A10. PMID 14722772.
- chloride [extracellular] + 2 Na+ [extracellular] + taurine [extracellular] → chloride [cytosol] + 2 Na+ [cytosol] + taurine [cytosol]. MAR05454, encoded by SLC6A6. PMID 12719981.
- chloride [extracellular] + 2 Na+ [extracellular] + 3-ureidopropionate [extracellular] ⇌ 3-ureidopropionate [cytosol] + chloride [cytosol] + 2 Na+ [cytosol]. Transport of 3-Ureidopropionate, no gene assigned.
- H+ [extracellular] + 3-ureidopropionate [extracellular] ⇌ 3-ureidopropionate [cytosol] + H+ [cytosol]. Transport of 3-Ureidopropionate, no gene assigned.
- 3-ureidopropionate [extracellular] ⇌ 3-ureidopropionate [cytosol]. Transport of 3-Ureidopropionate, no gene assigned.
- betaine [extracellular] + chloride [extracellular] + Na+ [extracellular] ⇌ betaine [cytosol] + chloride [cytosol] + Na+ [cytosol]. Betaine Transport by Bgt, encoded by SLC6A12.
- betaine [cytosol] ⇌ betaine [mitochondria]. MAR08890, no gene assigned.
- 4-aminobutyrate [extracellular] + chloride [extracellular] + Na+ [extracellular] ⇌ 4-aminobutyrate [cytosol] + chloride [cytosol] + Na+ [cytosol]. GABA Transport by Bgt, encoded by SLC6A12.